One subsystem of Lactobacillus rhamnosus strain 389_LRHA (Tjmoutinho/Lactobacillus), a genome-scale metabolic model of Lacticaseibacillus rhamnosus: 4 reactions and 17 genes.
The model file names no subsystems; reactions are grouped by the subsystem or pathway that their identifiers have in BiGG, VMH, KEGG or MetaCyc, so a group may be only a fragment of its pathway.

1. D-arabino-hex-3-ulose-6-phosphate isomerase, EC 5.3.1.27
   D-arabino-6-Phospho-hex-3-ulose <=> D-fructose-6-phosphate  (cytosol)
   Genes: 47715__SBML_DOTgSBML_DOT__peg_._5492

2. ATP:D-fructose-6-phosphate 1-phosphotransferase, EC 2.7.1.11
   ATP + D-fructose-6-phosphate <=> ADP + H+ + D-fructose-1,6-bisphosphate  (cytosol)
   Genes: (47715__SBML_DOTgSBML_DOT__peg_._2677 or 47715__SBML_DOTgSBML_DOT__peg_._2683) or (47715__SBML_DOTgSBML_DOT__peg_._2054 or 47715__SBML_DOTgSBML_DOT__peg_._4448)

3. D-Fructose-1,6-bisphosphate 1-phosphohydrolase, EC 3.1.3.11
   H2O + D-fructose-1,6-bisphosphate => Phosphate + D-fructose-6-phosphate  (cytosol)
   Genes: (47715__SBML_DOTgSBML_DOT__peg_._1735 or 47715__SBML_DOTgSBML_DOT__peg_._3118) or (47715__SBML_DOTgSBML_DOT__peg_._2053 or 47715__SBML_DOTgSBML_DOT__peg_._4447)

4. D-fructose-1,6-bisphosphate D-glyceraldehyde-3-phosphate-lyase (glycerone-phosphate-forming), EC 4.1.2.13
   D-fructose-1,6-bisphosphate <=> Glycerone-phosphate + Glyceraldehyde3-phosphate  (cytosol)
   Genes: 47715__SBML_DOTgSBML_DOT__peg_._1568 or 47715__SBML_DOTgSBML_DOT__peg_._2088 or 47715__SBML_DOTgSBML_DOT__peg_._2135 or 47715__SBML_DOTgSBML_DOT__peg_._3009 or 47715__SBML_DOTgSBML_DOT__peg_._3096 or 47715__SBML_DOTgSBML_DOT__peg_._3995 or 47715__SBML_DOTgSBML_DOT__peg_._4323 or 47715__SBML_DOTgSBML_DOT__peg_._789

Subsystem: Methane metabolism